Reactions with no subsystem in an organism or community that the file does not name (part 10 of 13)
Subsystem of pairedModel_B2R09_Kbase.sbml_C1R06_Kbase (ashi198/FBA_analysis), a genome-scale metabolic model of an organism or community that the file does not name. It holds 2021 reactions.

1396. R04134
   2 Hydroxyhepta 2 4 dienedioate → 2 Oxohept 3 enedioate  (cytosol_0)
   Note: PROTEIN_ASSOCIATION:(C1R06.fsa_assembly.RAST.CDS.788 or C1R06.fsa_assembly.RAST.CDS.787)

1397. Hexanoyl acyl carrier protein malonyl CoA C acyltransferasedecarboxylating oxoacyl and enoyl reducing
   H plus + NADH + 2E Hexenoyl acp → NAD + Hexanoyl ACP  (cytosol_0)
   Note: PROTEIN_ASSOCIATION:C1R06.fsa_assembly.RAST.CDS.808

1398. Hexanoyl CoA acceptor 2 3 oxidoreductase
   H plus + FAD + Hexanoyl CoA ⇌ FADH2 + 2E Hexenoyl CoA  (cytosol_0)
   Note: PROTEIN_ASSOCIATION:(C1R06.fsa_assembly.RAST.CDS.2637 or (C1R06.fsa_assembly.RAST.CDS.335 or C1R06.fsa_assembly.RAST.CDS.864) or C1R06.fsa_assembly.RAST.CDS.247)

1399. S Hydroxyhexanoyl CoA hydro lyase
   S Hydroxyhexanoyl CoA ⇌ H2O + 2E Hexenoyl CoA  (cytosol_0)
   Note: PROTEIN_ASSOCIATION:((C1R06.fsa_assembly.RAST.CDS.2973 or C1R06.fsa_assembly.RAST.CDS.814) or (C1R06.fsa_assembly.RAST.CDS.3057 or C1R06.fsa_assembly.RAST.CDS.309 or C1R06.fsa_assembly.RAST.CDS.246 or C1R06.fsa_assembly.RAST.CDS.2971 or C1R06.fsa_assembly.RAST.CDS.104 or C1R06.fsa_assembly.RAST.CDS.307 or C1R06.fsa_assembly.RAST.CDS.516 or C1R06.fsa_assembly.RAST.CDS.339 or C1R06.fsa_assembly.RAST.CDS.106 or C1R06.fsa_assembly.RAST.CDS.244))

1400. L Proline NAD plus 5 oxidoreductase
   NAD + L Proline ⇌ 2 H plus + NADH + 1 Pyrroline 5 carboxylate  (cytosol_0)
   Note: PROTEIN_ASSOCIATION:(C1R06.fsa_assembly.RAST.CDS.824 or C1R06.fsa_assembly.RAST.CDS.1939)

1401. Lysophospholipase L1 2 acylglycerophosphotidate n C16 1 periplasm
   H2O + 1 hexadec 9 enoyl sn glycerol 3 phosphate ⇌ 2 H plus + hexadecenoate + Glycerol 3 phosphate  (cytosol_0)
   Note: PROTEIN_ASSOCIATION:C1R06.fsa_assembly.RAST.CDS.1981

1402. 10 Formyltetrahydrofolate 5 phosphoribosylglycinamide formyltransferase
   10 Formyltetrahydrofolate + GAR ⇌ H plus + Tetrahydrofolate + N Formyl GAR  (cytosol_0)
   Note: PROTEIN_ASSOCIATION:C1R06.fsa_assembly.RAST.CDS.2611

1403. isoheptadecanoyl phosphatidylserine decarboxylase
   2 H plus + Diisoheptadecanoylphosphatidylserine → CO2 + Diisoheptadecanoylphosphatidylethanolamine  (cytosol_0)
   Note: PROTEIN_ASSOCIATION:C1R06.fsa_assembly.RAST.CDS.3644

1404. 3 Hydroxytetradecanoly acyl carrier protein UDP N acetyl glucosamine 3 O 3 hydroxytetradecanoyltransferase
   H plus + UDP N acetylglucosamine + HMA → ACP + UDP 3 O beta hydroxymyristoyl N acetylglucosamine  (cytosol_0)
   Note: PROTEIN_ASSOCIATION:(C1R06.fsa_assembly.RAST.CDS.1118 or (C1R06.fsa_assembly.RAST.CDS.3883 or C1R06.fsa_assembly.RAST.CDS.3884 or C1R06.fsa_assembly.RAST.CDS.2994))

1405. Deoxyadenosine aminohydrolase
   H plus + H2O + Deoxyadenosine → NH3 + Deoxyinosine  (cytosol_0)
   Note: PROTEIN_ASSOCIATION:C1R06.fsa_assembly.RAST.CDS.3890

1406. R08557
   NAD + Choline ⇌ H plus + NADH + Betaine aldehyde  (cytosol_0)
   Note: PROTEIN_ASSOCIATION:(C1R06.fsa_assembly.RAST.CDS.1520 or (C1R06.fsa_assembly.RAST.CDS.271 or C1R06.fsa_assembly.RAST.CDS.1796 or C1R06.fsa_assembly.RAST.CDS.767 or C1R06.fsa_assembly.RAST.CDS.228 or C1R06.fsa_assembly.RAST.CDS.797 or C1R06.fsa_assembly.RAST.CDS.2694))

1407. 6 Carboxyhexanoyl CoA L alanine C carboxyhexanoyltransferase decarboxylating
   H plus + L Alanine + Pimeloyl CoA → CoA + CO2 + 8 Amino 7 oxononanoate  (cytosol_0)
   Note: PROTEIN_ASSOCIATION:C1R06.fsa_assembly.RAST.CDS.1298

1408. S 1 pyrroline 5 carboxylate NADP plus oxidoreductase
   2 H2O + NADP + 1 Pyrroline 5 carboxylate ⇌ H plus + L Glutamate + NADPH  (cytosol_0)
   Note: PROTEIN_ASSOCIATION:C1R06.fsa_assembly.RAST.CDS.1826

1409. 7 8 dihydropteroate L glutamate ligase ADP forming
   Dihydropteroate + ATP + L Glutamate → H plus + ADP + Phosphate + Dihydrofolate  (cytosol_0)
   Note: PROTEIN_ASSOCIATION:(C1R06.fsa_assembly.RAST.CDS.714 and C1R06.fsa_assembly.RAST.CDS.714)

1410. ATP GMP phosphotransferase
   H plus + ATP + GMP ⇌ ADP + GDP  (cytosol_0)
   Note: PROTEIN_ASSOCIATION:C1R06.fsa_assembly.RAST.CDS.3408

1411. N acetyl L glutamate 5 semialdehyde NADP plus 5 oxidoreductase phosphrylating
   H plus + NADPH + n acetylglutamyl phosphate → Phosphate + NADP + 2 Acetamido 5 oxopentanoate  (cytosol_0)
   Note: PROTEIN_ASSOCIATION:C1R06.fsa_assembly.RAST.CDS.3236

1412. Propane 1 3 diol NAD plus 1 oxidoreductase
   H plus + NADH + Propanal ⇌ NAD + Optal  (cytosol_0)
   Note: PROTEIN_ASSOCIATION:(C1R06.fsa_assembly.RAST.CDS.1796 or C1R06.fsa_assembly.RAST.CDS.271 or C1R06.fsa_assembly.RAST.CDS.797 or C1R06.fsa_assembly.RAST.CDS.2694 or C1R06.fsa_assembly.RAST.CDS.228 or C1R06.fsa_assembly.RAST.CDS.767)

1413. urea 1 carboxylate amidohydrolase
   3 H plus + H2O + Allophanate → 2 CO2 + 2 NH3  (cytosol_0)
   Note: PROTEIN_ASSOCIATION:(C1R06.fsa_assembly.RAST.CDS.412 and C1R06.fsa_assembly.RAST.CDS.413)

1414. 1 2 Carboxyphenylamino 1 deoxy D ribulose 5 phosphate carboxy lyasecyclizing
   H plus + 1 2 carboxyphenylamino 1 deoxyribulose 5 phosphate → H2O + CO2 + Indoleglycerol phosphate  (cytosol_0)
   Note: PROTEIN_ASSOCIATION:C1R06.fsa_assembly.RAST.CDS.1277

1415. 1S 2R 1 C indol 3 ylglycerol 3 phosphate D glyceraldehyde 3 phosphate lyase
   Indoleglycerol phosphate ⇌ Glyceraldehyde3 phosphate + indol  (cytosol_0)
   Note: PROTEIN_ASSOCIATION:(C1R06.fsa_assembly.RAST.CDS.717 and C1R06.fsa_assembly.RAST.CDS.716)

1416. sedoheptulose 7 phosphate D glyceraldehyde 3 phosphate glyceronetransferase
   Glyceraldehyde3 phosphate + Sedoheptulose7 phosphate ⇌ D fructose 6 phosphate + D Erythrose4 phosphate  (cytosol_0)
   Note: PROTEIN_ASSOCIATION:C1R06.fsa_assembly.RAST.CDS.3301

1417. ATP D fructose 6 phosphate 1 phosphotransferase
   ATP + D fructose 6 phosphate → H plus + ADP + D fructose 1 6 bisphosphate  (cytosol_0)
   Note: PROTEIN_ASSOCIATION:C1R06.fsa_assembly.RAST.CDS.1402

1418. pyruvate 2 oxobutanoate acetaldehydetransferase decarboxylating
   H plus + Pyruvate + 2 Oxobutyrate → CO2 + 2 Aceto 2 hydroxybutanoate  (cytosol_0)
   Note: PROTEIN_ASSOCIATION:(C1R06.fsa_assembly.RAST.CDS.3249 or C1R06.fsa_assembly.RAST.CDS.3248)

1419. 4 amino 2 methyl 5 phosphomethylpyrimidine synthetase
   H2O + NAD + AIR ⇌ 4 H plus + NADH + 2 Formate + 4 Amino 5 phosphomethyl 2 methylpyrimidine  (cytosol_0)
   Note: PROTEIN_ASSOCIATION:C1R06.fsa_assembly.RAST.CDS.1395

1420. glycinamide ribonucleotide transformylase
   ATP + Formate + GAR → H plus + ADP + Phosphate + N Formyl GAR  (cytosol_0)
   Note: PROTEIN_ASSOCIATION:C1R06.fsa_assembly.RAST.CDS.1271

1421. Lysophospholipase L1 2 acylglycerophosphoglycerol n C18 1 periplasm
   H2O + 1 Acyl sn glycero 3 phosphoglycerol octadec 11 enoyl ⇌ H plus + octadecenoate + Glycerophosphoglycerol  (cytosol_0)
   Note: PROTEIN_ASSOCIATION:C1R06.fsa_assembly.RAST.CDS.1981

1422. N R 4 Phosphopantothenoyl L cysteine carboxy lyase
   H plus + R 4 Phosphopantothenoyl L cysteine → CO2 + Phosphopantetheine  (cytosol_0)
   Note: PROTEIN_ASSOCIATION:C1R06.fsa_assembly.RAST.CDS.1385

1423. ATP pantetheine 4 phosphate adenylyltransferase
   ATP + Phosphopantetheine → PPi + Dephospho CoA  (cytosol_0)
   Note: PROTEIN_ASSOCIATION:C1R06.fsa_assembly.RAST.CDS.941

1424. ATP dephospho CoA 3 phosphotransferase
   ATP + Dephospho CoA → H plus + ADP + CoA  (cytosol_0)
   Note: PROTEIN_ASSOCIATION:C1R06.fsa_assembly.RAST.CDS.1415

1425. L glutamate semialdehyde NADP plus oxidoreductaseL glutamyl tRNAGlu forming
   H plus + NADPH + L Glutamyl tRNA Glu ⇌ NADP + tRNA Glu + L Glutamate1 semialdehyde  (cytosol_0)
   Note: PROTEIN_ASSOCIATION:C1R06.fsa_assembly.RAST.CDS.129

1426. S 4 Amino 5 oxopentanoate 4 5 aminomutase
   5 Aminolevulinate ⇌ L Glutamate1 semialdehyde  (cytosol_0)
   Note: PROTEIN_ASSOCIATION:C1R06.fsa_assembly.RAST.CDS.3233

1427. Adenosine aminohydrolase
   H plus + H2O + Adenosine → NH3 + Inosine  (cytosol_0)
   Note: PROTEIN_ASSOCIATION:C1R06.fsa_assembly.RAST.CDS.3890

1428. CMP 3 deoxy D manno oct 2 ulosonate lipid IVA 3 deoxy D manno oct 2 ulosonate transferase
   Lipid IVA + CMP KDO ⇌ H plus + CMP + KDO lipid IVA  (cytosol_0)
   Note: PROTEIN_ASSOCIATION:C1R06.fsa_assembly.RAST.CDS.1913

1429. Lysophospholipase L1 2 acylglycerophosphotidate n C14 0 periplasm
   H2O + 1 tetradecanoyl sn glycerol 3 phosphate ⇌ H plus + Glycerol 3 phosphate + Myristic acid  (cytosol_0)
   Note: PROTEIN_ASSOCIATION:C1R06.fsa_assembly.RAST.CDS.1981

1430. S adenosyl L methionine carboxy lyase 5 deoxy 5 adenosyl3 aminopropylmethylsulfonium forming
   H plus + S Adenosyl L methionine → CO2 + S Adenosylmethioninamine  (cytosol_0)
   Note: PROTEIN_ASSOCIATION:C1R06.fsa_assembly.RAST.CDS.728

1431. ATP dTMP phosphotransferase
   H plus + ATP + dTMP ⇌ ADP + dTDP  (cytosol_0)
   Note: PROTEIN_ASSOCIATION:C1R06.fsa_assembly.RAST.CDS.2998

1432. ATP dTDP phosphotransferase
   ATP + dTDP ⇌ ADP + TTP  (cytosol_0)
   Note: PROTEIN_ASSOCIATION:C1R06.fsa_assembly.RAST.CDS.3613

1433. NAD kinase dTTP
   NAD + TTP → H plus + NADP + dTDP  (cytosol_0)
   Note: PROTEIN_ASSOCIATION:C1R06.fsa_assembly.RAST.CDS.2756

1434. 3R 3 Hydroxybutanoyl acyl carrier protein hydro lyase
   R 3 Hydroxydecanoyl acyl carrier protein ⇌ H plus + H2O + 2E Decenoyl acp  (cytosol_0)
   Note: PROTEIN_ASSOCIATION:C1R06.fsa_assembly.RAST.CDS.178

1435. 2 3 Dihydroxy 3 methylbutanoate NADP plus oxidoreductase isomerizing
   H plus + NADPH + ALCTT ⇌ NADP + 2 3 Dihydroxy isovalerate  (cytosol_0)
   Note: PROTEIN_ASSOCIATION:C1R06.fsa_assembly.RAST.CDS.2309

1436. 2 3 Dihydroxy 3 methylbutanoate hydro lyase
   2 3 Dihydroxy isovalerate → H2O + 3 Methyl 2 oxobutanoate  (cytosol_0)
   Note: PROTEIN_ASSOCIATION:C1R06.fsa_assembly.RAST.CDS.994

1437. acetyl CoA 3 methyl 2 oxobutanoate C acetyltransferase thioester hydrolysing carboxymethyl forming
   Acetyl CoA + H2O + 3 Methyl 2 oxobutanoate → H plus + CoA + 2 Isopropylmalate  (cytosol_0)
   Note: PROTEIN_ASSOCIATION:(C1R06.fsa_assembly.RAST.CDS.2305 or C1R06.fsa_assembly.RAST.CDS.4000)

1438. S hydroxyoctanoyl CoA NAD plus oxidoreductase
   NAD + S Hydroxyoctanoyl CoA ⇌ H plus + NADH + 3 Oxooctanoyl CoA  (cytosol_0)
   Note: PROTEIN_ASSOCIATION:C1R06.fsa_assembly.RAST.CDS.337

1439. 2 3 4 5 Tetrahydrodipicolinate NADP plus oxidoreductase
   NADP + tetrahydrodipicolinate ⇌ H plus + NADPH + Dihydrodipicolinate  (cytosol_0)
   Note: PROTEIN_ASSOCIATION:C1R06.fsa_assembly.RAST.CDS.15

1440. Lysophospholipase L2 2 acylglycerophosphoglycerol n C16 1
   H2O + 2 Acyl sn glycero 3 phosphoglycerol hexadec 9 enoyl ⇌ H plus + hexadecenoate + Glycerophosphoglycerol  (cytosol_0)
   Note: PROTEIN_ASSOCIATION:C1R06.fsa_assembly.RAST.CDS.1981

1441. R03758
   H plus + L 2 Amino acetoacetate → CO2 + Aminoacetone  (cytosol_0)
   Note: PROTEIN_ASSOCIATION:C1R06.fsa_assembly.RAST.CDS.443

1442. aminoacetone oxygen oxidoreductasedeaminating
   H2O + O2 + Aminoacetone → NH3 + H2O2 + 2 Oxopropanal  (cytosol_0)
   Note: PROTEIN_ASSOCIATION:C1R06.fsa_assembly.RAST.CDS.367

1443. S Lactoylglutathione methylglyoxal lyase isomerizing
   R S Lactoylglutathione ⇌ GSH + 2 Oxopropanal  (cytosol_0)
   Note: PROTEIN_ASSOCIATION:(C1R06.fsa_assembly.RAST.CDS.2123 or C1R06.fsa_assembly.RAST.CDS.1507 or C1R06.fsa_assembly.RAST.CDS.3657)

1444. glutathione hydrogen peroxide oxidoreductase
   2 GSH + H2O2 → 2 H2O + Oxidized glutathione  (cytosol_0)
   Note: PROTEIN_ASSOCIATION:Unknown

1445. 5 6 7 8 tetrahydrofolate NADP plus oxidoreductase
   NADP + Tetrahydrofolate ⇌ H plus + NADPH + Dihydrofolate  (cytosol_0)
   Note: PROTEIN_ASSOCIATION:(C1R06.fsa_assembly.RAST.CDS.1244 or C1R06.fsa_assembly.RAST.CDS.3547)

1446. 3 oxo glutaryl acp methyl ester reductase
   H plus + NADPH + 3 Ketoglutaryl ACP methyl ester ⇌ NADP + 3 Hydroxyglutaryl ACP methyl ester  (cytosol_0)
   Note: PROTEIN_ASSOCIATION:(C1R06.fsa_assembly.RAST.CDS.2993 or C1R06.fsa_assembly.RAST.CDS.3871)

1447. RXN 11477c
   3 Hydroxyglutaryl ACP methyl ester → H2O + Enoylglutaryl ACP methyl esters  (cytosol_0)
   Note: PROTEIN_ASSOCIATION:C1R06.fsa_assembly.RAST.CDS.1119

1448. RXN 11478c
   H plus + NADPH + Enoylglutaryl ACP methyl esters ⇌ NADP + Glutaryl ACP methyl esters  (cytosol_0)
   Note: PROTEIN_ASSOCIATION:C1R06.fsa_assembly.RAST.CDS.808

1449. RXN 11479c
   Malonyl acyl carrierprotein + Glutaryl ACP methyl esters → CO2 + ACP + 3 Ketopimeloyl ACP methyl esters  (cytosol_0)
   Note: PROTEIN_ASSOCIATION:(C1R06.fsa_assembly.RAST.CDS.179 or C1R06.fsa_assembly.RAST.CDS.3886 or C1R06.fsa_assembly.RAST.CDS.3873 or C1R06.fsa_assembly.RAST.CDS.3870)

1450. 3 oxo pimeloyl acp methyl ester reductase
   H plus + NADPH + 3 Ketopimeloyl ACP methyl esters ⇌ NADP + 3 hydroxypimeloyl ACP methyl esters  (cytosol_0)
   Note: PROTEIN_ASSOCIATION:(C1R06.fsa_assembly.RAST.CDS.2993 or C1R06.fsa_assembly.RAST.CDS.3871)

1451. RXN 11481c
   3 hydroxypimeloyl ACP methyl esters → H2O + Enoylpimeloyl ACP methyl esters  (cytosol_0)
   Note: PROTEIN_ASSOCIATION:C1R06.fsa_assembly.RAST.CDS.1119

1452. RXN 11482c
   H plus + NADPH + Enoylpimeloyl ACP methyl esters ⇌ NADP + Pimelyl acyl carrier protein methyl ester  (cytosol_0)
   Note: PROTEIN_ASSOCIATION:C1R06.fsa_assembly.RAST.CDS.808

1453. rxn41896
   H2O + Precursor Z + 2 Thiocarboxylated MPT synthases ⇌ 4 H plus + Molybdopterin + 2 Thi S  (cytosol_0)
   Note: PROTEIN_ASSOCIATION:C1R06.fsa_assembly.RAST.CDS.598

1454. rxn45425
   GTP + S Adenosyl L methionine + Donor H2 ⇌ H plus + L Methionine + 5 Deoxyadenosine + Acceptor + 8S 3 8 cyclo 7 8 dihydroguanosine 5 triphosphate  (cytosol_0)
   Note: PROTEIN_ASSOCIATION:C1R06.fsa_assembly.RAST.CDS.183

1455. 5 Methyltetrahydrofolate L homocysteine S methyltransferase
   Homocysteine + 5 Methyltetrahydrofolate ⇌ Tetrahydrofolate + L Methionine  (cytosol_0)
   Note: PROTEIN_ASSOCIATION:C1R06.fsa_assembly.RAST.CDS.583

1456. RXN0 6974c
   H2O + Gly Met ⇌ Glycine + L Methionine  (cytosol_0)
   Note: PROTEIN_ASSOCIATION:(C1R06.fsa_assembly.RAST.CDS.1130 or C1R06.fsa_assembly.RAST.CDS.3662 or (C1R06.fsa_assembly.RAST.CDS.3952 or C1R06.fsa_assembly.RAST.CDS.3770) or C1R06.fsa_assembly.RAST.CDS.2761)

1457. RXN0 6987c
   H2O + gly asp L ⇌ Glycine + L Aspartate  (cytosol_0)
   Note: PROTEIN_ASSOCIATION:(C1R06.fsa_assembly.RAST.CDS.1130 or C1R06.fsa_assembly.RAST.CDS.3662 or (C1R06.fsa_assembly.RAST.CDS.3952 or C1R06.fsa_assembly.RAST.CDS.3770) or C1R06.fsa_assembly.RAST.CDS.2761)

1458. Gly Phe aminopeptidase
   H2O + Gly Phe ⇌ Glycine + L Phenylalanine  (cytosol_0)
   Note: PROTEIN_ASSOCIATION:(C1R06.fsa_assembly.RAST.CDS.1130 or C1R06.fsa_assembly.RAST.CDS.3662 or (C1R06.fsa_assembly.RAST.CDS.3770 or C1R06.fsa_assembly.RAST.CDS.3952) or C1R06.fsa_assembly.RAST.CDS.2761)

1459. glycine oxygen oxidoreductase deaminating
   Glycine + H2O + O2 → NH3 + H2O2 + Glyoxalate  (cytosol_0)
   Note: PROTEIN_ASSOCIATION:C1R06.fsa_assembly.RAST.CDS.154

1460. acetyl CoA glyoxylate C acetyltransferase thioester hydrolysing carboxymethyl forming
   Acetyl CoA + H2O + Glyoxalate → H plus + CoA + L Malate  (cytosol_0)
   Note: PROTEIN_ASSOCIATION:C1R06.fsa_assembly.RAST.CDS.1976

1461. L aspartate 4 semialdehyde hydro lyase adding pyruvate and cyclizing 2S 4S 4 hydroxy 2 3 4 5 tetrahydrodipicolinate forming
   Pyruvate + L Aspartate4 semialdehyde ⇌ H plus + H2O + 2S 4S 4 Hydroxy 2 3 4 5 tetrahydrodipicolinate  (cytosol_0)
   Note: PROTEIN_ASSOCIATION:(C1R06.fsa_assembly.RAST.CDS.2823 or C1R06.fsa_assembly.RAST.CDS.1505)

1462. 2 3 4 5 tetrahydrodipicolinate NADP plus 4 oxidoreductase
   H2O + NADP + tetrahydrodipicolinate ⇌ H plus + NADPH + 2S 4S 4 Hydroxy 2 3 4 5 tetrahydrodipicolinate  (cytosol_0)
   Note: PROTEIN_ASSOCIATION:C1R06.fsa_assembly.RAST.CDS.15

1463. adenylyl molybdopterin molybdate molybdate transferase AMP forming
   H plus + Molybdate + Adenylated molybdopterin → H2O + AMP + Molybdoenzyme molybdenum cofactor  (cytosol_0)
   Note: PROTEIN_ASSOCIATION:C1R06.fsa_assembly.RAST.CDS.1455

1464. MobA
   GTP + Molybdoenzyme molybdenum cofactor ⇌ PPi + MGD  (cytosol_0)
   Note: PROTEIN_ASSOCIATION:C1R06.fsa_assembly.RAST.CDS.1453

1465. rxn41683
   H plus + Molybdopterin + Molybdoenzyme molybdenum cofactor ⇌ H2O + bismolybdenum cofactor  (cytosol_0)
   Note: PROTEIN_ASSOCIATION:C1R06.fsa_assembly.RAST.CDS.1453

1466. rxn44539
   2 GTP + bismolybdenum cofactor ⇌ 2 PPi + MoDtpp mGDP2  (cytosol_0)
   Note: PROTEIN_ASSOCIATION:C1R06.fsa_assembly.RAST.CDS.1453

1467. thiazole synthase
   H plus + 2 H2O + 2 2R 5Z 2 Carboxy 4 methylthiazol 52H ylideneethyl phosphate + Thi S → 1 deoxy D xylulose5 phosphate + Iminoglycine + Thiocarboxyadenylated ThiS Proteins  (cytosol_0)
   Note: PROTEIN_ASSOCIATION:C1R06.fsa_assembly.RAST.CDS.953

1468. 2 5 diamino 6 ribitylamino 43H pyrimidinone 5 phosphate deaminase
   H plus + H2O + 2 5 diamino 6 ribitylamino 43H pyrimidinone 5 phosphate → NH3 + 5 Amino 6 5 phosphoribitylaminouracil  (cytosol_0)
   Note: PROTEIN_ASSOCIATION:C1R06.fsa_assembly.RAST.CDS.2019

1469. thiC gene name
   S Adenosyl L methionine + AIR ⇌ H plus + Formate + L Methionine + 5 Deoxyadenosine + 4 Amino 5 phosphomethyl 2 methylpyrimidine + CO  (cytosol_0)
   Note: PROTEIN_ASSOCIATION:C1R06.fsa_assembly.RAST.CDS.1395

1470. RXN 11484c
   H plus + L Alanine + Pimelyl acyl carrier protein → CO2 + ACP + 8 Amino 7 oxononanoate  (cytosol_0)
   Note: PROTEIN_ASSOCIATION:C1R06.fsa_assembly.RAST.CDS.1298

1471. 2 3 4 5 tetrahydrodipicolinate NAD plus 4 oxidoreductase
   H2O + NAD + tetrahydrodipicolinate ⇌ H plus + NADH + 2S 4S 4 Hydroxy 2 3 4 5 tetrahydrodipicolinate  (cytosol_0)
   Note: PROTEIN_ASSOCIATION:C1R06.fsa_assembly.RAST.CDS.15

1472. RXN 6201x
   H plus + 5 Hydroxy 2 oxo 4 ureido 2 5 dihydro 1H imidazole 5 carboxylate → CO2 + S plus Allantoin  (cytosol_0)
   Note: PROTEIN_ASSOCIATION:C1R06.fsa_assembly.RAST.CDS.1572

1473. 3 hydroxypropionate NADP plus oxidoreductase
   NADP + Hydracrylic acid ⇌ H plus + NADPH + 3 Oxopropanoate  (cytosol_0)
   Note: PROTEIN_ASSOCIATION:C1R06.fsa_assembly.RAST.CDS.443

1474. 7 aminomethyl 7 carbaguanine NADP plus oxidoreductase
   2 NADP + Base Q ⇌ 3 H plus + 2 NADPH + 7 Cyano 7 deazaguanine  (cytosol_0)
   Note: PROTEIN_ASSOCIATION:C1R06.fsa_assembly.RAST.CDS.3752

1475. O Succinyl L homoserine succinate lyase adding cysteine
   L Cysteine + O Succinyl L homoserine ⇌ H plus + Succinate + L Cystathionine  (cytosol_0)
   Note: PROTEIN_ASSOCIATION:(C1R06.fsa_assembly.RAST.CDS.2012 or C1R06.fsa_assembly.RAST.CDS.710)

1476. succinyl CoA acetoacetate CoA transferase
   Succinyl CoA + Acetoacetate ⇌ Acetoacetyl CoA + Succinate  (cytosol_0)
   Note: PROTEIN_ASSOCIATION:(C1R06.fsa_assembly.RAST.CDS.683 or C1R06.fsa_assembly.RAST.CDS.682)

1477. N Succinyl LL 2 6 diaminoheptanedioate amidohydrolase
   H2O + N Succinyl L 2 6 diaminopimelate ⇌ Succinate + LL 2 6 Diaminopimelate  (cytosol_0)
   Note: PROTEIN_ASSOCIATION:C1R06.fsa_assembly.RAST.CDS.78

1478. LL 2 6 Diaminoheptanedioate 2 epimerase
   LL 2 6 Diaminopimelate ⇌ meso 2 6 Diaminopimelate  (cytosol_0)
   Note: PROTEIN_ASSOCIATION:(C1R06.fsa_assembly.RAST.CDS.1917 or C1R06.fsa_assembly.RAST.CDS.4053)

1479. UDP N acetylmuramoyl L alanyl D glutamate L meso 2 6 diaminoheptanedioate gamma ligase ADP forming
   ATP + meso 2 6 Diaminopimelate + UDP N acetylmuramoyl L alanyl D glutamate → H plus + ADP + Phosphate + UDP N acetylmuramoyl L alanyl D gamma glutamyl meso 2 6 diaminopimelate  (cytosol_0)
   Note: PROTEIN_ASSOCIATION:C1R06.fsa_assembly.RAST.CDS.1431

1480. phenylacetyl CoA oxygen oxidoreductase 1 2 epoxidizing
   H plus + NADPH + O2 + Phenylacetyl CoA → H2O + NADP + 2 1 2 Epoxy 1 2 dihydrophenylacetyl CoA  (cytosol_0)
   Note: PROTEIN_ASSOCIATION:(C1R06.fsa_assembly.RAST.CDS.1536 or C1R06.fsa_assembly.RAST.CDS.1540 or C1R06.fsa_assembly.RAST.CDS.1538 or C1R06.fsa_assembly.RAST.CDS.1539 or C1R06.fsa_assembly.RAST.CDS.1537)

1481. menaquinone biosynthesis protein related
   H plus + Isochorismate + 2 Oxoglutarate → Pyruvate + CO2 + SHCHC  (cytosol_0)
   Note: PROTEIN_ASSOCIATION:Unknown

1482. GTP pyruvate 2 O phosphotransferase
   Pyruvate + GTP → H plus + Phosphoenolpyruvate + GDP  (cytosol_0)
   Note: PROTEIN_ASSOCIATION:C1R06.fsa_assembly.RAST.CDS.3489

1483. rhamnosyltransferase I LPS core biosynthesis
   4 H plus + dTDP rhamnose + kdo phospho heptosyl phospho heptosyl heptosyl kdo2 lipidA → dTDP + inner core oligosaccharide lipid A  (cytosol_0)
   Note: PROTEIN_ASSOCIATION:Unknown

1484. L Alanine 3 oxopropanoate aminotransferase
   3 Oxo 2 methylpropanoate + L Alanine ⇌ Pyruvate + L 3 Amino isobutyrate  (cytosol_0)
   Note: PROTEIN_ASSOCIATION:(C1R06.fsa_assembly.RAST.CDS.2225 or C1R06.fsa_assembly.RAST.CDS.1881 or C1R06.fsa_assembly.RAST.CDS.3147)

1485. 4 hydroxy 2 oxoglutarate glyoxylate lyase pyruvate forming
   4 Hydroxy 2 oxoglutarate ⇌ Pyruvate + Glyoxalate  (cytosol_0)
   Note: PROTEIN_ASSOCIATION:(C1R06.fsa_assembly.RAST.CDS.353 and C1R06.fsa_assembly.RAST.CDS.353)

1486. 4 hydroxy 2 oxopentanoate pyruvate lyase acetaldehyde forming
   Pyruvate + Acetaldehyde ⇌ 4 Hydroxy 2 oxovalerate  (cytosol_0)
   Note: PROTEIN_ASSOCIATION:C1R06.fsa_assembly.RAST.CDS.1219

1487. 2 Aminoethylphosphonate pyruvate aminotransferase
   Pyruvate + Ciliatine ⇌ L Alanine + Phosphonoacetaldehyde  (cytosol_0)
   Note: PROTEIN_ASSOCIATION:C1R06.fsa_assembly.RAST.CDS.295

1488. RXN0 6978c
   H2O + Ala His ⇌ L Alanine + L Histidine  (cytosol_0)
   Note: PROTEIN_ASSOCIATION:(C1R06.fsa_assembly.RAST.CDS.1130 or C1R06.fsa_assembly.RAST.CDS.3662 or (C1R06.fsa_assembly.RAST.CDS.3952 or C1R06.fsa_assembly.RAST.CDS.3770) or C1R06.fsa_assembly.RAST.CDS.2761)

1489. 2 Phosphonoacetaldehyde phosphonohydrolase
   H2O + Phosphonoacetaldehyde → H plus + Phosphate + Acetaldehyde  (cytosol_0)
   Note: PROTEIN_ASSOCIATION:C1R06.fsa_assembly.RAST.CDS.296

1490. Acetaldehyde NAD plus oxidoreductase
   H2O + NAD + Acetaldehyde → 2 H plus + NADH + Acetate  (cytosol_0)
   Note: PROTEIN_ASSOCIATION:(C1R06.fsa_assembly.RAST.CDS.1702 or C1R06.fsa_assembly.RAST.CDS.1504 or C1R06.fsa_assembly.RAST.CDS.2357 or C1R06.fsa_assembly.RAST.CDS.2922 or C1R06.fsa_assembly.RAST.CDS.1530 or C1R06.fsa_assembly.RAST.CDS.2120 or C1R06.fsa_assembly.RAST.CDS.3133 or C1R06.fsa_assembly.RAST.CDS.3074 or C1R06.fsa_assembly.RAST.CDS.229)

1491. Acetaldehyde NADP plus oxidoreductase
   H2O + NADP + Acetaldehyde → 2 H plus + NADPH + Acetate  (cytosol_0)
   Note: PROTEIN_ASSOCIATION:C1R06.fsa_assembly.RAST.CDS.3066

1492. pyruvate NAD plus 2 oxidoreductase CoA acetylating
   CoA + Pyruvate + NAD → Acetyl CoA + CO2 + NADH  (cytosol_0)
   Note: PROTEIN_ASSOCIATION:(C1R06.fsa_assembly.RAST.CDS.563 or C1R06.fsa_assembly.RAST.CDS.564)

1493. acetyl CoA phosphate acetyltransferase
   Phosphate + Acetyl CoA → CoA + Acetylphosphate  (cytosol_0)
   Note: PROTEIN_ASSOCIATION:(C1R06.fsa_assembly.RAST.CDS.374 or C1R06.fsa_assembly.RAST.CDS.3922)

1494. ATP acetate phosphotransferase
   ADP + Acetylphosphate → ATP + Acetate  (cytosol_0)
   Note: PROTEIN_ASSOCIATION:C1R06.fsa_assembly.RAST.CDS.3923

1495. Acetyl phosphate phosphohydrolase
   H2O + Acetylphosphate → H plus + Phosphate + Acetate  (cytosol_0)
   Note: PROTEIN_ASSOCIATION:(C1R06.fsa_assembly.RAST.CDS.2156 or C1R06.fsa_assembly.RAST.CDS.2626)

1496. acetyl CoA oxaloacetate C acetyltransferase thioester hydrolysing
   Acetyl CoA + H2O + Oxaloacetate → H plus + CoA + Citrate  (cytosol_0)
   Note: PROTEIN_ASSOCIATION:C1R06.fsa_assembly.RAST.CDS.2589

1497. citrate hydro lyase cis aconitate forming
   Citrate ⇌ H2O + cis Aconitate  (cytosol_0)
   Note: PROTEIN_ASSOCIATION:((C1R06.fsa_assembly.RAST.CDS.696 or C1R06.fsa_assembly.RAST.CDS.694) or C1R06.fsa_assembly.RAST.CDS.697)

1498. isocitrate hydro lyase cis aconitate forming
   Isocitrate ⇌ H2O + cis Aconitate  (cytosol_0)
   Note: PROTEIN_ASSOCIATION:((C1R06.fsa_assembly.RAST.CDS.694 or C1R06.fsa_assembly.RAST.CDS.696) or C1R06.fsa_assembly.RAST.CDS.697)

1499. 3 Oxopropanoate NAD plus oxidoreductase decarboxylating CoA acetylating
   CoA + NAD + 3 Oxopropanoate ⇌ Acetyl CoA + CO2 + NADH  (cytosol_0)
   Note: PROTEIN_ASSOCIATION:C1R06.fsa_assembly.RAST.CDS.816

1500. Hexanoyl CoA acetyl CoA C acyltransferase
   Acetyl CoA + Hexanoyl CoA ⇌ CoA + 3 Oxooctanoyl CoA  (cytosol_0)
   Note: PROTEIN_ASSOCIATION:(C1R06.fsa_assembly.RAST.CDS.336 or C1R06.fsa_assembly.RAST.CDS.3058 or C1R06.fsa_assembly.RAST.CDS.2569 or C1R06.fsa_assembly.RAST.CDS.103 or C1R06.fsa_assembly.RAST.CDS.865)

1501. Acetyl CoA carbon dioxide ligase ADP forming
   Acetyl CoA + Carboxybiotin carboxyl carrier protein → Holo carboxylase + Malonyl CoA  (cytosol_0)
   Note: PROTEIN_ASSOCIATION:(C1R06.fsa_assembly.RAST.CDS.715 and C1R06.fsa_assembly.RAST.CDS.1114)

1502. biotin carboxyl carrier protein carbon dioxide ligase ADP forming
   ATP + H2CO3 + Holo carboxylase → H plus + ADP + Phosphate + Carboxybiotin carboxyl carrier protein  (cytosol_0)
   Note: PROTEIN_ASSOCIATION:(C1R06.fsa_assembly.RAST.CDS.3903 and C1R06.fsa_assembly.RAST.CDS.3904 and C1R06.fsa_assembly.RAST.CDS.3548)

1503. acetyl CoA acetoacetyl CoA C acetyltransferase thioester hydrolysing carboxymethyl forming
   Acetyl CoA + H2O + Acetoacetyl CoA → H plus + CoA + HMG CoA  (cytosol_0)
   Note: PROTEIN_ASSOCIATION:C1R06.fsa_assembly.RAST.CDS.3819

1504. S 3 Hydroxy 3 methylglutaryl CoA hydro lyase trans 3 methylglutaconyl CoA forming
   HMG CoA ⇌ H2O + 3 Methylglutaconyl CoA  (cytosol_0)
   Note: PROTEIN_ASSOCIATION:C1R06.fsa_assembly.RAST.CDS.2560

1505. S 3 hydroxy 3 methylglutaryl CoA acetoacetate lyase acetyl CoA forming
   HMG CoA ⇌ Acetyl CoA + Acetoacetate  (cytosol_0)
   Note: PROTEIN_ASSOCIATION:C1R06.fsa_assembly.RAST.CDS.2558

1506. Acetyl CoA L homoserine O acetyltransferase
   Acetyl CoA + L Homoserine → CoA + O Acetyl L homoserine  (cytosol_0)
   Note: PROTEIN_ASSOCIATION:C1R06.fsa_assembly.RAST.CDS.1936

1507. O acetyl L homoserine hydrogen sulfide S 3 amino 3 carboxypropyltransferase
   H2S + O Acetyl L homoserine → Acetate + Homocysteine  (cytosol_0)
   Note: PROTEIN_ASSOCIATION:(C1R06.fsa_assembly.RAST.CDS.2012 or C1R06.fsa_assembly.RAST.CDS.710)

1508. Octanoyl CoA acetyl CoA C acyltransferase
   Acetyl CoA + Octanoyl CoA ⇌ CoA + 3 Oxodecanoyl CoA  (cytosol_0)
   Note: PROTEIN_ASSOCIATION:((C1R06.fsa_assembly.RAST.CDS.103 or C1R06.fsa_assembly.RAST.CDS.865 or C1R06.fsa_assembly.RAST.CDS.2569 or C1R06.fsa_assembly.RAST.CDS.3058 or C1R06.fsa_assembly.RAST.CDS.336) or (C1R06.fsa_assembly.RAST.CDS.336 or C1R06.fsa_assembly.RAST.CDS.103 or C1R06.fsa_assembly.RAST.CDS.865 or C1R06.fsa_assembly.RAST.CDS.2569 or C1R06.fsa_assembly.RAST.CDS.3058))

1509. Decanoyl CoA acetyl CoA C acyltransferase
   Acetyl CoA + Decanoyl CoA ⇌ CoA + 3 Oxododecanoyl CoA  (cytosol_0)
   Note: PROTEIN_ASSOCIATION:((C1R06.fsa_assembly.RAST.CDS.3058 or C1R06.fsa_assembly.RAST.CDS.2569 or C1R06.fsa_assembly.RAST.CDS.865 or C1R06.fsa_assembly.RAST.CDS.103 or C1R06.fsa_assembly.RAST.CDS.336) or (C1R06.fsa_assembly.RAST.CDS.336 or C1R06.fsa_assembly.RAST.CDS.2569 or C1R06.fsa_assembly.RAST.CDS.3058 or C1R06.fsa_assembly.RAST.CDS.865 or C1R06.fsa_assembly.RAST.CDS.103))

1510. Acetyl CoA carbon dioxide ligase ADP forming
   ATP + Acetyl CoA + H2CO3 → H plus + ADP + Phosphate + Malonyl CoA  (cytosol_0)
   Note: PROTEIN_ASSOCIATION:(C1R06.fsa_assembly.RAST.CDS.715 or C1R06.fsa_assembly.RAST.CDS.1114)

1511. acetyl CoA propanoyl CoA 2 C acetyltransferase
   Acetyl CoA + Propionyl CoA ⇌ CoA + 2 Methylacetoacetyl CoA  (cytosol_0)
   Note: PROTEIN_ASSOCIATION:(C1R06.fsa_assembly.RAST.CDS.336 or C1R06.fsa_assembly.RAST.CDS.103 or C1R06.fsa_assembly.RAST.CDS.865 or C1R06.fsa_assembly.RAST.CDS.2569 or C1R06.fsa_assembly.RAST.CDS.3058)

1512. Acetyl CoA D glucosamine 1 phosphate N acetyltransferase
   Acetyl CoA + D Glucosamine1 phosphate → H plus + CoA + N Acetyl D glucosamine1 phosphate  (cytosol_0)
   Note: PROTEIN_ASSOCIATION:(C1R06.fsa_assembly.RAST.CDS.4101 and C1R06.fsa_assembly.RAST.CDS.4101)

1513. UTP N acetyl alpha D glucosamine 1 phosphate uridylyltransferase
   UTP + N Acetyl D glucosamine1 phosphate → PPi + UDP N acetylglucosamine  (cytosol_0)
   Note: PROTEIN_ASSOCIATION:(C1R06.fsa_assembly.RAST.CDS.4101 and C1R06.fsa_assembly.RAST.CDS.4101)

1514. UDP N acetyl D glucosamine N acetyl alpha D muramyloyl L Ala gamma D Glu L Lys D Ala D Ala diphosphoundecaprenol 4 beta N acetylglucosaminlytransferase
   UDP N acetylglucosamine + MurAcoyl L Ala D gamma Glu L Lys D Ala D Ala diphospho undecaprenol ⇌ UDP + Undecaprenyl diphospho N acetylmuramoyl N acetylglucosamine L alanyl gamma D glutamyl L lysyl D alanyl D alanine  (cytosol_0)
   Note: PROTEIN_ASSOCIATION:C1R06.fsa_assembly.RAST.CDS.1426

1515. Undecaprenyl diphospho N acetylmuramoyl N acetylglucosamine L alanyl gamma D glutamyl L lysyl D alanyl D alanine ammonia ligase ADP forming
   ATP + NH3 + Undecaprenyl diphospho N acetylmuramoyl N acetylglucosamine L alanyl gamma D glutamyl L lysyl D alanyl D alanine → H plus + ADP + Phosphate + Undecaprenyl diphospho N acetylmuramoyl N acetylglucosamine L alanyl D isoglutaminyl L lysyl D alanyl D alanine  (cytosol_0)
   Note: PROTEIN_ASSOCIATION:C1R06.fsa_assembly.RAST.CDS.1367

1516. Lauroyl CoA acetyl CoA C acyltransferase
   Acetyl CoA + Lauroyl CoA ⇌ CoA + 3 Oxotetradecanoyl CoA  (cytosol_0)
   Note: PROTEIN_ASSOCIATION:((C1R06.fsa_assembly.RAST.CDS.103 or C1R06.fsa_assembly.RAST.CDS.865 or C1R06.fsa_assembly.RAST.CDS.2569 or C1R06.fsa_assembly.RAST.CDS.3058 or C1R06.fsa_assembly.RAST.CDS.336) or (C1R06.fsa_assembly.RAST.CDS.336 or C1R06.fsa_assembly.RAST.CDS.2569 or C1R06.fsa_assembly.RAST.CDS.3058 or C1R06.fsa_assembly.RAST.CDS.103 or C1R06.fsa_assembly.RAST.CDS.865))

1517. Acetyl CoA glycine C acetyltransferase
   Glycine + Acetyl CoA → CoA + L 2 Amino acetoacetate  (cytosol_0)
   Note: PROTEIN_ASSOCIATION:C1R06.fsa_assembly.RAST.CDS.2075

1518. R09839
   CoA + 3 Oxo 5 6 dehydrosuberyl CoA ⇌ Acetyl CoA + 5 Carboxy 2 pentenoyl CoA  (cytosol_0)
   Note: PROTEIN_ASSOCIATION:C1R06.fsa_assembly.RAST.CDS.2970

1519. Acetoacetate CoA ligase AMP forming
   ATP + CoA + Acetoacetate → PPi + H plus + AMP + Acetoacetyl CoA  (cytosol_0)
   Note: PROTEIN_ASSOCIATION:(C1R06.fsa_assembly.RAST.CDS.338 or C1R06.fsa_assembly.RAST.CDS.108 or C1R06.fsa_assembly.RAST.CDS.2556 or C1R06.fsa_assembly.RAST.CDS.252 or C1R06.fsa_assembly.RAST.CDS.238)

1520. S ureidoglycolate urea lyase glyoxylate forming
   Ureidoglycolate ⇌ Urea + Glyoxalate  (cytosol_0)
   Note: PROTEIN_ASSOCIATION:C1R06.fsa_assembly.RAST.CDS.1574

1521. RXN 13329c
   NH3 + Glyoxalate → H2O + Iminoglycine  (cytosol_0)
   Note: PROTEIN_ASSOCIATION:Unknown

1522. Allantoate amidinohydrolase
   H2O + Allantoate ⇌ Urea + Ureidoglycolate  (cytosol_0)
   Note: PROTEIN_ASSOCIATION:C1R06.fsa_assembly.RAST.CDS.1573

1523. 1R 6R 6 hydroxy 2 succinylcyclohexa 2 4 diene 1 carboxylate hydrolyase 2 succinylbenzoate forming
   SHCHC → H2O + Succinylbenzoate  (cytosol_0)
   Note: PROTEIN_ASSOCIATION:Unknown

1524. O Succinylbenzoate CoA ligase AMP forming
   ATP + CoA + Succinylbenzoate → PPi + H plus + AMP + Succinylbenzoyl CoA  (cytosol_0)
   Note: PROTEIN_ASSOCIATION:Unknown

1525. O Succinylbenzoyl CoA 1 4 dihydroxy 2 naphthoate lyase
   Succinylbenzoyl CoA → CoA + 1 4 Dihydroxy 2 naphthoate  (cytosol_0)
   Note: PROTEIN_ASSOCIATION:Unknown

1526. 1 4 dihydroxy 2 naphthoate octaprenyltransferase
   1 4 Dihydroxy 2 naphthoate + Farnesylfarnesylgeraniol → PPi + CO2 + 2 Demethylmenaquinol 8  (cytosol_0)
   Note: PROTEIN_ASSOCIATION:C1R06.fsa_assembly.RAST.CDS.3861

1527. UDP N acetylmuramoyl L alanyl D glutamyl meso 2 6 diaminoheptanedioate D alanyl D alanine ligaseADP forming
   ATP + UDP N acetylmuramoyl L alanyl D gamma glutamyl meso 2 6 diaminopimelate + Ala → H plus + ADP + Phosphate + UDP N acetylmuramoyl L alanyl D glutamyl 6 carboxy L lysyl D alanyl D alanine  (cytosol_0)
   Note: PROTEIN_ASSOCIATION:C1R06.fsa_assembly.RAST.CDS.1430

1528. Malate dehydrogenase menaquinone 8 as acceptor
   L Malate + Menaquinone 8 → Oxaloacetate + Menaquinol 8  (cytosol_0)
   Note: PROTEIN_ASSOCIATION:C1R06.fsa_assembly.RAST.CDS.806

1529. propanoyl CoA oxaloacetate C propanoyltransferase thioester hydrolysing 1 carboxyethyl forming
   H2O + Oxaloacetate + Propionyl CoA → H plus + CoA + 2 Methylcitrate  (cytosol_0)
   Note: PROTEIN_ASSOCIATION:C1R06.fsa_assembly.RAST.CDS.2706

1530. S Malate NADP plus oxidoreductaseoxaloacetate decarboxylating
   L Malate + NADP → Pyruvate + CO2 + NADPH  (cytosol_0)
   Note: PROTEIN_ASSOCIATION:C1R06.fsa_assembly.RAST.CDS.1998

1531. S Malate oxygen oxidoreductase
   L Malate + O2 → Oxaloacetate + H2O2  (cytosol_0)
   Note: PROTEIN_ASSOCIATION:C1R06.fsa_assembly.RAST.CDS.806

1532. FAD dependent malate dehydrogenase
   L Malate + Ubiquinone 8 → Oxaloacetate + Ubiquinol 8  (cytosol_0)
   Note: PROTEIN_ASSOCIATION:C1R06.fsa_assembly.RAST.CDS.806

1533. Gly Try aminopeptidase
   H2O + Gly Tyr ⇌ Glycine + L Tyrosine  (cytosol_0)
   Note: PROTEIN_ASSOCIATION:(C1R06.fsa_assembly.RAST.CDS.1130 or C1R06.fsa_assembly.RAST.CDS.3662 or (C1R06.fsa_assembly.RAST.CDS.3770 or C1R06.fsa_assembly.RAST.CDS.3952) or C1R06.fsa_assembly.RAST.CDS.2761)

1534. RXN0 6983c
   H2O + Gly Gln ⇌ Glycine + L Glutamine  (cytosol_0)
   Note: PROTEIN_ASSOCIATION:(C1R06.fsa_assembly.RAST.CDS.1130 or C1R06.fsa_assembly.RAST.CDS.3662 or (C1R06.fsa_assembly.RAST.CDS.3952 or C1R06.fsa_assembly.RAST.CDS.3770) or C1R06.fsa_assembly.RAST.CDS.2761)

1535. Gly Cys aminopeptidase
   H2O + Gly Cys ⇌ Glycine + L Cysteine  (cytosol_0)
   Note: PROTEIN_ASSOCIATION:(C1R06.fsa_assembly.RAST.CDS.1130 or C1R06.fsa_assembly.RAST.CDS.3662 or (C1R06.fsa_assembly.RAST.CDS.3770 or C1R06.fsa_assembly.RAST.CDS.3952) or C1R06.fsa_assembly.RAST.CDS.2761)

1536. Gly Leu aminopeptidase
   H2O + Gly Leu ⇌ Glycine + L Leucine  (cytosol_0)
   Note: PROTEIN_ASSOCIATION:(C1R06.fsa_assembly.RAST.CDS.1130 or C1R06.fsa_assembly.RAST.CDS.3662 or (C1R06.fsa_assembly.RAST.CDS.3952 or C1R06.fsa_assembly.RAST.CDS.3770) or C1R06.fsa_assembly.RAST.CDS.2761)

1537. L cysteinylglycine dipeptidase
   H2O + Cys Gly ⇌ Glycine + L Cysteine  (cytosol_0)
   Note: PROTEIN_ASSOCIATION:(C1R06.fsa_assembly.RAST.CDS.1130 or C1R06.fsa_assembly.RAST.CDS.3662 or (C1R06.fsa_assembly.RAST.CDS.3770 or C1R06.fsa_assembly.RAST.CDS.3952) or C1R06.fsa_assembly.RAST.CDS.2761)

1538. 5 Phospho D ribosylamine glycine ligase ADP forming
   ATP + Glycine + 5 Phosphoribosylamine → H plus + ADP + Phosphate + GAR  (cytosol_0)
   Note: PROTEIN_ASSOCIATION:C1R06.fsa_assembly.RAST.CDS.3911

1539. methionyl aminopeptidase
   H2O + gly asn L ⇌ Glycine + L Asparagine  (cytosol_0)
   Note: PROTEIN_ASSOCIATION:(C1R06.fsa_assembly.RAST.CDS.1130 or C1R06.fsa_assembly.RAST.CDS.3662 or (C1R06.fsa_assembly.RAST.CDS.3952 or C1R06.fsa_assembly.RAST.CDS.3770) or C1R06.fsa_assembly.RAST.CDS.2761)

1540. glycine oxidase
   Glycine + O2 → H2O2 + Iminoglycine  (cytosol_0)
   Note: PROTEIN_ASSOCIATION:C1R06.fsa_assembly.RAST.CDS.154

1541. L Asparagine amidohydrolase
   H2O + L Asparagine → NH3 + L Aspartate  (cytosol_0)
   Note: PROTEIN_ASSOCIATION:C1R06.fsa_assembly.RAST.CDS.2374

1542. L Aspartic acid oxygen oxidoreductase deaminating
   H2O + L Aspartate + O2 → Oxaloacetate + NH3 + H2O2  (cytosol_0)
   Note: PROTEIN_ASSOCIATION:C1R06.fsa_assembly.RAST.CDS.529

1543. ATP L aspartate 4 phosphotransferase
   ATP + L Aspartate ⇌ ADP + 4 Phospho L aspartate  (cytosol_0)
   Note: PROTEIN_ASSOCIATION:((C1R06.fsa_assembly.RAST.CDS.1095 or C1R06.fsa_assembly.RAST.CDS.2076) or C1R06.fsa_assembly.RAST.CDS.480)

1544. IMP L aspartate ligase GDP forming
   IMP + L Aspartate + GTP → 2 H plus + Phosphate + GDP + Adenylosuccinate  (cytosol_0)
   Note: PROTEIN_ASSOCIATION:C1R06.fsa_assembly.RAST.CDS.3625

1545. aspartate racemase
   L Aspartate ⇌ D Aspartate  (cytosol_0)
   Note: PROTEIN_ASSOCIATION:C1R06.fsa_assembly.RAST.CDS.3670

1546. 1 5 Phosphoribosyl 5 amino 4 carboxyimidazole L aspartate ligase ADP forming
   ATP + L Aspartate + 5 Phosphoribosyl 4 carboxy 5 aminoimidazole → H plus + ADP + Phosphate + SAICAR  (cytosol_0)
   Note: PROTEIN_ASSOCIATION:C1R06.fsa_assembly.RAST.CDS.2940

1547. carbamoyl phosphate L aspartate carbamoyltransferase
   L Aspartate + Carbamoylphosphate → H plus + Phosphate + N Carbamoyl L aspartate  (cytosol_0)
   Note: PROTEIN_ASSOCIATION:C1R06.fsa_assembly.RAST.CDS.1947

1548. L aspartate oxygen oxidoreductase
   L Aspartate + O2 → H plus + H2O2 + Iminoaspartate  (cytosol_0)
   Note: PROTEIN_ASSOCIATION:C1R06.fsa_assembly.RAST.CDS.529

1549. L Aspartate ammonia lyase
   L Aspartate ⇌ Fumarate + NH3  (cytosol_0)
   Note: PROTEIN_ASSOCIATION:C1R06.fsa_assembly.RAST.CDS.1603

1550. 4 Phosphopantothenate L cysteine ligase
   L Cysteine + CTP + 4 phosphopantothenate → PPi + 2 H plus + CMP + R 4 Phosphopantothenoyl L cysteine  (cytosol_0)
   Note: PROTEIN_ASSOCIATION:C1R06.fsa_assembly.RAST.CDS.1385

1551. 4 Phosphopantothenate L cysteine ligase
   ATP + L Cysteine + 4 phosphopantothenate → PPi + 2 H plus + AMP + R 4 Phosphopantothenoyl L cysteine  (cytosol_0)
   Note: PROTEIN_ASSOCIATION:C1R06.fsa_assembly.RAST.CDS.1385

1552. biotin synthase
   L Cysteine + 2 S Adenosyl L methionine + Dethiobiotin → L Alanine + 2 L Methionine + 2 5 Deoxyadenosine + BIOT  (cytosol_0)
   Note: PROTEIN_ASSOCIATION:C1R06.fsa_assembly.RAST.CDS.1297